A KEGG organism pathway
Organism: Pantoea sp. SO10 (Prokaryotes > Bacteria > Enterobacteria > Pantoea)
Projected from a reference pathway through KEGG orthologs, so not all of it need apply to this organism.

[Reaction sequence 1]
(1) 5-Phospho-alpha-D-ribose 1-diphosphate <=> 1-(5-Phospho-D-ribosyl)-ATP. 1-(5-Phospho-D-ribosyl)-ATP + Diphosphate <=> ATP + 5-Phospho-alpha-D-ribose 1-diphosphate (R01071, EC 2.4.2.17). Catalysed by ATP phosphoribosyltransferase: hisG (FCN45_12340).
(2) 1-(5-Phospho-D-ribosyl)-ATP => Phosphoribosyl-AMP. 1-(5-Phospho-D-ribosyl)-ATP + H2O <=> Phosphoribosyl-AMP + Diphosphate (R04035, EC 3.6.1.31). Catalysed by phosphoribosyl-AMP cyclohydrolase / phosphoribosyl-ATP pyrophosphohydrolase: FCN45_12375.
(3) Phosphoribosyl-AMP => 5-(5-Phospho-D-ribosylaminoformimino)-1-(5-phosphoribosyl)-imidazole-4-carboxamide. Phosphoribosyl-AMP + H2O <=> 5-(5-Phospho-D-ribosylaminoformimino)-1-(5-phosphoribosyl)-imidazole-4-carboxamide (R04037, EC 3.5.4.19). Catalysed by phosphoribosyl-AMP cyclohydrolase / phosphoribosyl-ATP pyrophosphohydrolase: FCN45_12375.
(4) 5-(5-Phospho-D-ribosylaminoformimino)-1-(5-phosphoribosyl)-imidazole-4-carboxamide <=> N-(5'-Phospho-D-1'-ribulosylformimino)-5-amino-1-(5''-phospho-D-ribosyl)-4-imidazolecarboxamide (R04640, EC 5.3.1.16). Catalysed by phosphoribosylformimino-5-aminoimidazole carboxamide ribotide isomerase: hisA (FCN45_12365).
(5) N-(5'-Phospho-D-1'-ribulosylformimino)-5-amino-1-(5''-phospho-D-ribosyl)-4-imidazolecarboxamide => D-erythro-1-(Imidazol-4-yl)glycerol 3-phosphate. N-(5'-Phospho-D-1'-ribulosylformimino)-5-amino-1-(5''-phospho-D-ribosyl)-4-imidazolecarboxamide + L-Glutamine <=> D-erythro-1-(Imidazol-4-yl)glycerol 3-phosphate + 1-(5'-Phosphoribosyl)-5-amino-4-imidazolecarboxamide + L-Glutamate (R04558, EC 4.3.2.10). Catalysed by imidazole glycerol-phosphate synthase subunit HisF: hisF (FCN45_12370); imidazole glycerol-phosphate synthase subunit HisH: hisH (FCN45_12360).
(6) D-erythro-1-(Imidazol-4-yl)glycerol 3-phosphate => 3-(Imidazol-4-yl)-2-oxopropyl phosphate. D-erythro-1-(Imidazol-4-yl)glycerol 3-phosphate <=> 3-(Imidazol-4-yl)-2-oxopropyl phosphate + H2O (R03457, EC 4.2.1.19). Catalysed by imidazoleglycerol-phosphate dehydratase / histidinol-phosphatase: hisB (FCN45_12355).
(7) 3-(Imidazol-4-yl)-2-oxopropyl phosphate <=> L-Histidinol phosphate. L-Histidinol phosphate + 2-Oxoglutarate <=> 3-(Imidazol-4-yl)-2-oxopropyl phosphate + L-Glutamate (R03243, EC 2.6.1.9). Catalysed by histidinol-phosphate aminotransferase: hisC (FCN45_12350).
(8) L-Histidinol phosphate => L-Histidinol. L-Histidinol phosphate + H2O <=> L-Histidinol + Orthophosphate (R03013, EC 3.1.3.15). Catalysed by imidazoleglycerol-phosphate dehydratase / histidinol-phosphatase: hisB; histidinol-phosphatase: FCN45_06575.
(9) L-Histidinol => L-Histidinal. L-Histidinol + NAD+ <=> L-Histidinal + NADH + H+ (R03012, EC 1.1.1.23). Catalysed by histidinol dehydrogenase: hisD (FCN45_12345).
(10) L-Histidinal => L-Histidine. L-Histidinal + H2O + NAD+ <=> L-Histidine + NADH + H+ (R01163, EC 1.1.1.23). Catalysed by histidinol dehydrogenase: hisD.

[Reaction sequence 2]
(1) L-Histidine => Urocanate. L-Histidine <=> Urocanate + Ammonia (R01168, EC 4.3.1.3). Catalysed by histidine ammonia-lyase: hutH (FCN45_06370), FCN45_06420.
(2) Urocanate => 4-Imidazolone-5-propanoate. 4-Imidazolone-5-propanoate <=> Urocanate + H2O (R02914, EC 4.2.1.49). Catalysed by urocanate hydratase: FCN45_06365.
(3) 4-Imidazolone-5-propanoate => N-Formimino-L-glutamate. 4-Imidazolone-5-propanoate + H2O <=> N-Formimino-L-glutamate (R02288, EC 3.5.2.7). Catalysed by imidazolonepropionase: FCN45_06390.
(4) N-Formimino-L-glutamate => N-Formyl-L-glutamate. N-Formimino-L-glutamate + H2O <=> N-Formyl-L-glutamate + Ammonia (R02286, EC 3.5.3.13). Catalysed by formimidoylglutamate deiminase: FCN45_06385.
(5) N-Formyl-L-glutamate => L-Glutamate. N-Formyl-L-glutamate + H2O <=> Formate + L-Glutamate (R00525, EC 3.5.1.68). Catalysed by N-formylglutamate deformylase: hutG (FCN45_06395).

[Further reactions]
  L-Glutamate + L-Cysteine => gamma-L-Glutamyl-L-cysteine. ATP + L-Glutamate + L-Cysteine <=> ADP + Orthophosphate + gamma-L-Glutamyl-L-cysteine (R00894, EC 6.3.2.2). Catalysed by glutamate---cysteine ligase: FCN45_14785.

The pathway described above: Histidine metabolism - Pantoea sp. SO10
KEGG pathway pans00340
Class: Metabolism > Amino acid metabolism

[Modules complete in this genome]
  Histidine biosynthesis, PRPP => histidine (M00026)
  Histidine degradation, histidine => N-formiminoglutamate => glutamate (M00045)
